One subsystem of 1262829.0 (lanl/friendlyNets), a genome-scale metabolic model of Clostridium sp. CAG:628: 32 reactions and 11 genes.
The model file names no subsystems; reactions are grouped by the subsystem or pathway that their identifiers have in BiGG, VMH, KEGG or MetaCyc, so a group may be only a fragment of its pathway.

reaction | equation | compartment | EC | gene rule | PMID
dCMP aminohydrolase | dCMP + H2O + H+ -> NH3 + dUMP | cytosol | 3.5.4.12 | CDE98122.1 | -
ATP:dUMP phosphotransferase | ATP + H+ + dUMP <-> ADP + dUDP | cytosol | 2.7.4.4, 2.7.4.9 | CDE99152.1 | -
dUTP:cytidine 5'-phosphotransferase | dUTP + Cytidine <-> dUDP + CMP + H+ | cytosol | 2.7.1.48 | CDE99270.1 | -
dUTP:uridine 5'-phosphotransferase | Uridine + dUTP <-> H+ + UMP + dUDP | cytosol | 2.7.1.48 | CDE99270.1 | -
dATP:uridine 5'-phosphotransferase | dATP + Uridine <-> UMP + dADP + H+ | cytosol | 2.7.1.48 | CDE99270.1 | -
dGTP:uridine 5'-phosphotransferase | dGTP + Uridine <-> dGDP + H+ + UMP | cytosol | 2.7.1.48 | CDE99270.1 | -
dCTP:uridine 5'-phosphotransferase | Uridine + dCTP <-> H+ + UMP + dCDP | cytosol | 2.7.1.48 | CDE99270.1 | -
dCTP:cytidine 5'-phosphotransferase | dCTP + Cytidine <-> CMP + H+ + dCDP | cytosol | 2.7.1.48 | CDE99270.1 | -
dGTP:cytidine 5'-phosphotransferase | dGTP + Cytidine <-> CMP + H+ + dGDP | cytosol | 2.7.1.48 | CDE99270.1 | -
dATP:cytidine 5'-phosphotransferase | dATP + Cytidine <-> CMP + H+ + dADP | cytosol | 2.7.1.48 | CDE99270.1 | -
5,10-Methylenetetrahydrofolate:dUMP C-methyltransferase | 5-10-Methylenetetrahydrofolate + dUMP -> dTMP + Dihydrofolate | cytosol | 2.1.1.45 | CDE99370.1 | -
ATP:dTMP phosphotransferase | ATP + H+ + dTMP <-> ADP + dTDP | cytosol | 2.7.4.12, 2.7.4.13, 2.7.4.9 | CDE99152.1 | -
thymidine:phosphate deoxy-alpha-D-ribosyltransferase | Thymidine + Phosphate <-> Thymine + deoxyribose-1-phosphate | cytosol | 2.4.2.2, 2.4.2.4 | CDE98611.1 | -
deoxyuridine:orthophosphate 2-deoxy-D-ribosyltransferase | Phosphate + Deoxyuridine <-> Uracil + deoxyribose-1-phosphate | cytosol | 2.4.2.1, 2.4.2.23, 2.4.2.3 | CDE98611.1 or CDE99318.1 | -
Uridine:phosphate alpha-D-ribosyltransferase | Phosphate + Uridine <-> Uracil + Ribose 1-phosphate | cytosol | 2.4.2.2, 2.4.2.3 | CDE98611.1 | -
Cytidine:orthophosphate alpha-D-ribosyltransferase | Phosphate + Cytidine <-> Cytosine + Ribose 1-phosphate | cytosol | 2.4.2.2 | CDE98611.1 | -
dTTP:cytidine 5'-phosphotransferase | TTP + Cytidine -> CMP + H+ + dTDP | cytosol | 2.7.1.48 | CDE99270.1 | -
ATP:thymidine 5'-phosphotransferase | ATP + Thymidine -> dTMP + ADP + H+ | cytosol | 2.7.1.21 | CDE99500.1 | -
Deoxycytidine aminohydrolase | Deoxycytidine + H2O + H+ -> NH3 + Deoxyuridine | cytosol | 3.5.4.14, 3.5.4.5 | CDE99447.1 | -
ATP:deoxyuridine 5'-phosphotransferase | Deoxyuridine + ATP -> ADP + H+ + dUMP | cytosol | 2.7.1.21 | CDE99500.1 | -
Cytidine aminohydrolase | H2O + H+ + Cytidine -> NH3 + Uridine | cytosol | 3.5.4.5 | CDE99447.1 | -
dTTP:uridine 5'-phosphotransferase | TTP + Uridine -> dTDP + H+ + UMP | cytosol | 2.7.1.48 | CDE99270.1 | -
UTP:uridine 5'-phosphotransferase | UTP + Uridine -> UDP + H+ + UMP | cytosol | 2.7.1.48 | CDE99270.1 | -
ATP:CMP phosphotransferase | ATP + CMP + H+ -> CDP + ADP | cytosol | 2.7.4.14, 2.7.4.25 | - | -
2'-Deoxycytidine diphosphate:oxidized-thioredoxin 2'-oxidoreductase | CDP + trdrd -> H2O + dCDP + trdox | cytosol | 1.17.4.1 | - | -
NADPH:oxidized-thioredoxin oxidoreductase | NADPH + H+ + trdox <-> NADP + trdrd | cytosol | 1.6.4.5, 1.8.1.9 | CDE98935.1 | -
2'-Deoxyuridine 5'-triphosphate:oxydized-thioredoxin 2'-oxidoreductase | trdrd + CTP -> trdox + H2O + dCTP | cytosol | 1.17.4.2 | CDE98411.1 | -
2'-Deoxyuridine 5'-triphosphate:oxydized-thioredoxin 2'-oxidoreductase | UTP + trdrd -> H2O + dUTP + trdox | cytosol | 1.17.4.2 | CDE98411.1 | -
dUTP nucleotidohydrolase | H2O + dUTP -> PPi + 2 H+ + dUMP | cytosol | 3.6.1.19, 3.6.1.23 | CDE98413.1 | -
ATP:CDP phosphotransferase | ATP + CDP -> ADP + CTP | cytosol | 2.7.4.6 | - | -
ATP:UMP phosphotransferase | ADP + UDP -> ATP + H+ + UMP | cytosol | 2.7.4.14, 2.7.4.22, 2.7.4.4 | - | -
ATP:UDP phosphotransferase | ATP + UDP -> ADP + UTP | cytosol | 2.7.4.6 | - | -

Genes: CDE99270.1, CDE98411.1, CDE98122.1, CDE98611.1, CDE99500.1, CDE99152.1, CDE99447.1, CDE99318.1, CDE98413.1, CDE98935.1, CDE99370.1

Subsystem: Pyrimidine metabolism